Cardiolipin Biosynthesis CL(18:0/18:1(9Z)/18:0/22:5(7Z,10Z,13Z,16Z,19Z)) (SMP0078358, PW079374)

Organism: Bos taurus
Category: Metabolic

Steps
1. NADH + Dihydroxyacetone phosphate + Hydrogen Ion => NAD + Glycerol 3-phosphate; catalyst: Glycerol-3-phosphate dehydrogenase [NAD(+)], cytoplasmic (GPD1)
2. Stearoyl-CoA + Glycerol 3-phosphate => Coenzyme A + LPA(18:0/0:0); catalyst: Dihydroxyacetone phosphate acyltransferase (GNPAT)
3. LPA(18:0/0:0) + Oleoyl-CoA => Coenzyme A + PA(18:0/18:1(9Z)); catalyst: 1-acyl-sn-glycerol-3-phosphate acyltransferase delta (AGPAT4)
4. Transport: PA(18:0/18:1(9Z)) [Mitochondrial Outer Membrane] => PA(18:0/18:1(9Z)) [Mitochondrial Inner Membrane]
5. Cytidine triphosphate + PA(18:0/18:1(9Z)) => CDP-DG(18:0/18:1(9Z)) + Pyrophosphate; catalyst: Phosphatidate cytidylyltransferase 2 (CDS2); EC 2.7.7.41
6. CDP-DG(18:0/18:1(9Z)) + Glycerol 3-phosphate => Cytidine monophosphate + PGP(18:0/18:1(9Z)); catalyst: CDP-diacylglycerol--glycerol-3-phosphate 3-phosphatidyltransferase, mitochondrial (PGS1); EC 2.7.8.5
7. Water + PGP(18:0/18:1(9Z)) => PG(18:0/18:1(9Z)) + Phosphate; catalyst: Protein tyrosine phosphatase, mitochondrial 1 (PTPMT1)
8. PG(18:0/18:1(9Z)) + CDP-DG(18:0/22:5(7Z,10Z,13Z,16Z,19Z)) => Cytidine monophosphate + CL(18:0/18:1(9Z)/18:0/22:5(7Z,10Z,13Z,16Z,19Z)); catalyst: CRLS1 protein (CRLS1)

Linked pathways
Glycolysis via Dihydroxyacetone phosphate

Proteins
Glycerol-3-phosphate dehydrogenase [NAD(+)], cytoplasmic (GPD1, Q5EA88); Phosphatidate cytidylyltransferase 2 (CDS2, A0JNC1); Dihydroxyacetone phosphate acyltransferase (GNPAT, A4IF87); CDP-diacylglycerol--glycerol-3-phosphate 3-phosphatidyltransferase, mitochondrial (PGS1, Q2KJ28); CRLS1 protein (CRLS1, A5PJS7); Protein tyrosine phosphatase, mitochondrial 1 (PTPMT1, Q2NKZ7); 1-acyl-sn-glycerol-3-phosphate acyltransferase delta (AGPAT4, Q5E9R2)

Metabolites
CDP-DG(18:0/18:1(9Z)); CDP-DG(18:0/22:5(7Z,10Z,13Z,16Z,19Z)); CL(18:0/18:1(9Z)/18:0/22:5(7Z,10Z,13Z,16Z,19Z)); Coenzyme A; Cytidine monophosphate; Cytidine triphosphate; Dihydroxyacetone phosphate; Glycerol 3-phosphate; Hydrogen Ion; LPA(18:0/0:0); NAD; NADH; Oleoyl-CoA; PA(18:0/18:1(9Z)); PG(18:0/18:1(9Z)); PGP(18:0/18:1(9Z)); Phosphate; Pyrophosphate; Stearoyl-CoA; Water

Description
Cardiolipin (CL) is an important component of the inner mitochondrial membrane where it constitutes about 20% of the total lipid composition. It is essential for the optimal function of numerous enzymes that are involved in mitochondrial energy metabolism. (Wikipedia) Cardiolipin biosynthesis occurs mainly in the mitochondria, but there also exists an alternative synthesis route for CDP-diacylglycerol that takes place in the endoplasmic reticulum. This second route may supplement this pathway. All membrane-localized enzymes are coloured dark green in the image. First, dihydroxyacetone phosphate (or glycerone phosphate) from glycolysis is used by the cytosolic enzyme glycerol-3-phosphate dehydrogenase [NAD(+)] to synthesize sn-glycerol 3-phosphate. Second, the mitochondrial outer membrane enzyme glycerol-3-phosphate acyltransferase esterifies an acyl-group to the sn-1 position of sn-glycerol 3-phosphate to form 1-acyl-sn-glycerol 3-phosphate (lysophosphatidic acid or LPA). Third, the enzyme 1-acyl-sn-glycerol-3-phosphate acyltransferase converts LPA into phosphatidic acid (PA or 1,2-diacyl-sn-glycerol 3-phosphate) by esterifying an acyl-group to the sn-2 position of the glycerol backbone. PA is then transferred to the inner mitochondrial membrane to continue cardiolipin synthesis. Fourth, magnesium-dependent phosphatidate cytidylyltransferase catalyzes the conversion of PA into CDP-diacylglycerol. Fifth, CDP-diacylglycerol--glycerol-3-phosphate 3-phosphatidyltransferase synthesizes phosphatidylglycerophosphate (PGP). Sixth, phosphatidylglycerophosphatase and protein-tyrosine phosphatase dephosphorylates PGP to form phosphatidylglycerol (PG). Last, cardiolipin synthase catalyzes the synthesis of cardiolipin by transferring a phosphatidyl group from a second CDP-diacylglycerol to PG. It requires a divalent metal cation cofactor.